AGORA 1.03 Clostridium clariflavum DSM 19732: NAD metabolism
Organism: Clostridium clariflavum DSM 19732
19 reactions and 19 genes.

- L-aspartate(1-) + H2O + O2 → Hydrogen peroxide + Ammonium + Oxaloacetate in the cytosol. L-aspartate oxidase (EC 1.4.3.16, 1.4.3.2), encoded by g.27460.CDS.4164.
- L-aspartate(1-) + Fumarate → H+ + Iminoaspartate + Succinate in the cytosol. L-aspartate oxidase (EC 1.5.99), no gene assigned.
- Dihydroxyacetone phosphate + Iminoaspartate → 2 H2O + phosphate + quinolinate(2-) in the cytosol. quinolinate synthase (EC 2.5.1.72), encoded by 720554.3.peg.4399.
- 2 H+ + 5-Phospho-alpha-D-ribose 1-diphosphate + quinolinate(2-) → CO2 + Nicotinate D-ribonucleotide + Diphosphate in the cytosol. Nicotinate-Nucleotide Diphosphorylase (Carboxylating) (EC 2.4.2.19), encoded by 720554.3.peg.4397.
- ATP + H+ + Nicotinate D-ribonucleotide → Deamino-NAD+ + Diphosphate in the cytosol. Nicotinate-Nucleotide Adenylyltransferase (EC 2.7.7.1, 2.7.7.18), encoded by 720554.3.peg.3222.
- ATP + Deamino-NAD+ + Ammonium → AMP + H+ + NAD+ + Diphosphate in the cytosol. NAD synthase (nh3) (EC 6.3.1.5, 6.3.5.1), encoded by 720554.3.peg.1341.
- ATP + Deamino-NAD+ + L-glutamine + H2O → AMP + L-glutamate(1-) + H+ + NAD+ + Diphosphate in the cytosol. NAD Synthase (Glutamine-Hydrolysing) (EC 6.3.5.1), encoded by g.27460.CDS.1375.
- 5,6-Dimethylbenzimidazole + Nicotinate D-ribonucleotide → N1-(5-Phospho-alpha-D-ribosyl)-5,6-dimethylbenzimidazole + H+ + Nicotinate in the cytosol. Nicotinate-nucleotide dimethylbenzimidazole phosphoribosyltransferase (EC 2.4.2.21), encoded by g.27460.CDS.108.
- H+ + Nicotinate + 5-Phospho-alpha-D-ribose 1-diphosphate → Nicotinate D-ribonucleotide + Diphosphate in the cytosol. NAPRTase (EC 2.4.2.11), encoded by g.27460.CDS.1165.
- H+ + Nicotinate + alpha-D-Ribose 1-phosphate ⇌ Nicotinate D-ribonucleoside + phosphate in the cytosol. nucleotide phosphatase (EC 2.4.2.1), encoded by g.27460.CDS.1594 or g.27460.CDS.3912.
- L-aspartate(1-) + O2 → Hydrogen peroxide + H+ + Iminoaspartate in the cytosol. L-aspartate oxidase (EC 1.4.3.16), encoded by g.27460.CDS.4164.
- L-aspartate(1-) + FMN → Reduced FMN + H+ + Iminoaspartate in the cytosol. L-aspartate oxidase, encoded by 720554.3.peg.4398.
- ATP + NAD+ → ADP + H+ + NADP+ in the cytosol. NAD Kinase (EC 2.7.1.23), encoded by g.27460.CDS.2978.
- dTTP + NAD+ → dTDP + H+ + NADP+ in the cytosol. NAD kinase (dTTP) (EC 2.7.1.23), encoded by g.27460.CDS.2978.
- H2O + NAD+ → ADPribose + H+ + Nicotinamide in the cytosol. NAD Nucleosidase (EC 3.2.2.5, 3.2.2.6, 3.5.1.-), no gene assigned.
- H2O + Nicotinamide → Nicotinate + Ammonium in the cytosol. nicotinamidase (EC 3.5.1.19), encoded by g.27460.CDS.1809.
- phosphate + N-Ribosylnicotinamide ⇌ H+ + Nicotinamide + alpha-D-Ribose 1-phosphate in the cytosol. Purine-Nucleoside Phosphorylase (EC 2.4.2, 2.4.2.1), encoded by g.27460.CDS.1594 or g.27460.CDS.3912.
- ATP + H+ + NMN → NAD+ + Diphosphate in the cytosol. nicotinamide-nucleotide adenylyltransferase (EC 2.7.7.1, 2.7.7.18), encoded by g.27460.CDS.981 or (g.27460.CDS.1770 or g.27460.CDS.1307 or g.27460.CDS.150) or g.27460.CDS.3794.
- ADP + H+ + NMN → ATP + N-Ribosylnicotinamide in the cytosol. NMN phosphatase, encoded by g.27460.CDS.981 or g.27460.CDS.2431.

Genes: g.27460.CDS.4164, 720554.3.peg.4398, g.27460.CDS.2978, 720554.3.peg.1341, g.27460.CDS.1375, g.27460.CDS.1165, g.27460.CDS.981, g.27460.CDS.1770, g.27460.CDS.1307, g.27460.CDS.150, g.27460.CDS.3794, g.27460.CDS.2431, g.27460.CDS.1809, 720554.3.peg.3222, g.27460.CDS.108, 720554.3.peg.4397, g.27460.CDS.1594, g.27460.CDS.3912, 720554.3.peg.4399